A KEGG organism pathway
Organism: Pseudomonas aeruginosa PA1 (Prokaryotes > Bacteria > other Gammaproteobacteria > Pseudomonas)
Genes are placed on KEGG's reference pathway by orthology. The organism may not use every step.

## Reactions
L-Tyrosine => L-Tyrosyl-tRNA(Tyr). ATP + L-Tyrosine + tRNA(Tyr) <=> AMP + Diphosphate + L-Tyrosyl-tRNA(Tyr) (R02918, EC 6.1.1.1). Catalysed by tyrosyl-tRNA synthetase: PA1S_03370, PA1S_04130.
L-Alanine => L-Alanyl-tRNA. ATP + L-Alanine + tRNA(Ala) <=> AMP + Diphosphate + L-Alanyl-tRNA (R03038, EC 6.1.1.7). Catalysed by alanyl-tRNA synthetase: PA1S_21925.
L-Arginine => L-Arginyl-tRNA(Arg). ATP + L-Arginine + tRNA(Arg) <=> AMP + Diphosphate + L-Arginyl-tRNA(Arg) (R03646, EC 6.1.1.19). Catalysed by arginyl-tRNA synthetase: PA1S_27375.
L-Asparaginyl-tRNA(Asn) => L-Aspartyl-tRNA(Asn). L-Asparaginyl-tRNA(Asn) + L-Glutamate + Orthophosphate + ADP <=> L-Aspartyl-tRNA(Asn) + L-Glutamine + ATP + H2O (R04212, EC 6.3.5.6). Catalysed by aspartyl-tRNA(Asn)/glutamyl-tRNA(Gln) amidotransferase subunit A: PA1S_24315; aspartyl-tRNA(Asn)/glutamyl-tRNA(Gln) amidotransferase subunit B: gatB (PA1S_24320); aspartyl-tRNA(Asn)/glutamyl-tRNA(Gln) amidotransferase subunit C: PA1S_24310.
L-Cysteine => L-Cysteinyl-tRNA(Cys). ATP + L-Cysteine + tRNA(Cys) <=> AMP + Diphosphate + L-Cysteinyl-tRNA(Cys) (R03650, EC 6.1.1.16). Catalysed by cysteinyl-tRNA synthetase: PA1S_17020.
L-Glutamine => Glutaminyl-tRNA. ATP + L-Glutamine + tRNA(Gln) <=> AMP + Diphosphate + Glutaminyl-tRNA (R03652, EC 6.1.1.18). Catalysed by glutaminyl-tRNA synthetase: PA1S_17025.
Glutaminyl-tRNA => L-Glutamyl-tRNA(Gln). Glutaminyl-tRNA + L-Glutamate + Orthophosphate + ADP <=> L-Glutamyl-tRNA(Gln) + L-Glutamine + ATP + H2O (R03905, EC 6.3.5.7). Catalysed by aspartyl-tRNA(Asn)/glutamyl-tRNA(Gln) amidotransferase subunit A: PA1S_24315; aspartyl-tRNA(Asn)/glutamyl-tRNA(Gln) amidotransferase subunit B: gatB; aspartyl-tRNA(Asn)/glutamyl-tRNA(Gln) amidotransferase subunit C: PA1S_24310.
Glycine => Glycyl-tRNA(Gly). ATP + Glycine + tRNA(Gly) <=> AMP + Diphosphate + Glycyl-tRNA(Gly) (R03654, EC 6.1.1.14). Catalysed by glycyl-tRNA synthetase alpha chain: PA1S_00045; glycyl-tRNA synthetase beta chain: PA1S_00040.
L-Histidine => L-Histidyl-tRNA(His). ATP + L-Histidine + tRNA(His) <=> AMP + Diphosphate + L-Histidyl-tRNA(His) (R03655, EC 6.1.1.21). Catalysed by histidyl-tRNA synthetase: PA1S_06045.
L-Isoleucine => L-Isoleucyl-tRNA(Ile). ATP + L-Isoleucine + tRNA(Ile) <=> AMP + Diphosphate + L-Isoleucyl-tRNA(Ile) (R03656, EC 6.1.1.5). Catalysed by isoleucyl-tRNA synthetase: PA1S_24725.
L-Leucine => L-Leucyl-tRNA. ATP + L-Leucine + tRNA(Leu) <=> AMP + Diphosphate + L-Leucyl-tRNA (R03657, EC 6.1.1.4). Catalysed by leucyl-tRNA synthetase: leuS (PA1S_04890).
L-Lysine => L-Lysyl-tRNA. ATP + L-Lysine + tRNA(Lys) <=> AMP + Diphosphate + L-Lysyl-tRNA (R03658, EC 6.1.1.6). Catalysed by lysyl-tRNA synthetase, class II: PA1S_06595.
L-Methionine => L-Methionyl-tRNA. ATP + L-Methionine + tRNA(Met) <=> AMP + Diphosphate + L-Methionyl-tRNA (R03659, EC 6.1.1.10). Catalysed by methionyl-tRNA synthetase: metG (PA1S_07905).
L-Methionyl-tRNA + 10-Formyltetrahydrofolate <=> Tetrahydrofolate + N-Formylmethionyl-tRNA (R03940, EC 2.1.2.9). Catalysed by methionyl-tRNA formyltransferase: fmt (PA1S_00090).
L-Phenylalanine => L-Phenylalanyl-tRNA(Phe). ATP + L-Phenylalanine + tRNA(Phe) <=> AMP + Diphosphate + L-Phenylalanyl-tRNA(Phe) (R03660, EC 6.1.1.20). Catalysed by phenylalanyl-tRNA synthetase alpha chain: PA1S_11850; phenylalanyl-tRNA synthetase beta chain: PA1S_11855.
L-Proline => L-Prolyl-tRNA(Pro). ATP + L-Proline + tRNA(Pro) <=> AMP + Diphosphate + L-Prolyl-tRNA(Pro) (R03661, EC 6.1.1.15). Catalysed by prolyl-tRNA synthetase: PA1S_21630.
L-Serine => L-Seryl-tRNA(Ser). ATP + L-Serine + tRNA(Ser) <=> AMP + Diphosphate + L-Seryl-tRNA(Ser) (R03662, EC 6.1.1.11). Catalysed by seryl-tRNA synthetase: PA1S_12545.
L-Threonine => L-Threonyl-tRNA(Thr). ATP + L-Threonine + tRNA(Thr) <=> AMP + Diphosphate + L-Threonyl-tRNA(Thr) (R03663, EC 6.1.1.3). Catalysed by threonyl-tRNA synthetase: PA1S_11830.
L-Tryptophan => L-Tryptophanyl-tRNA(Trp). ATP + L-Tryptophan + tRNA(Trp) <=> AMP + Diphosphate + L-Tryptophanyl-tRNA(Trp) (R03664, EC 6.1.1.2). Catalysed by tryptophanyl-tRNA synthetase: PA1S_24095.
L-Valine => L-Valyl-tRNA(Val). ATP + L-Valine + tRNA(Val) <=> AMP + Diphosphate + L-Valyl-tRNA(Val) (R03665, EC 6.1.1.9). Catalysed by valyl-tRNA synthetase: PA1S_05655.
L-Aspartate => L-Aspartyl-tRNA(Asp). tRNA(Asp) + L-Aspartate + ATP <=> L-Aspartyl-tRNA(Asp) + Diphosphate + AMP (R05577, EC 6.1.1.12). Catalysed by aspartyl-tRNA synthetase: PA1S_21595.
L-Glutamate => L-Glutamyl-tRNA(Glu). tRNA(Glu) + L-Glutamate + ATP <=> L-Glutamyl-tRNA(Glu) + Diphosphate + AMP (R05578, EC 6.1.1.17). Catalysed by glutamyl-tRNA synthetase: PA1S_09675.
L-Serine => L-Seryl-tRNA(Sec). ATP + L-Serine + tRNA(Sec) <=> AMP + Diphosphate + L-Seryl-tRNA(Sec) (R08218, EC 6.1.1.11). Catalysed by seryl-tRNA synthetase: PA1S_12545.
L-Seryl-tRNA(Sec) => L-Selenocysteinyl-tRNA(Sec). L-Seryl-tRNA(Sec) + Selenophosphoric acid <=> L-Selenocysteinyl-tRNA(Sec) + Orthophosphate (R08219, EC 2.9.1.1). Catalysed by L-seryl-tRNA(Ser) seleniumtransferase: PA1S_26135.

## Other genes on the map
PA1S_03385: tRNA-Ala [K14218]
PA1S_09680: tRNA-Ala [K14218]
PA1S_09690: tRNA-Ala [K14218]
PA1S_23275: tRNA-Ala [K14218]
PA1S_25435: tRNA-Ala [K14218]
PA1S_29015: tRNA-Ala [K14218]
PA1S_01320: tRNA-Arg [K14219]
PA1S_08490: tRNA-Arg [K14219]
PA1S_08505: tRNA-Arg [K14219]
PA1S_17010: tRNA-Arg [K14219]
PA1S_21900: tRNA-Arg [K14219]
PA1S_21905: tRNA-Arg [K14219]
PA1S_24835: tRNA-Arg [K14219]
PA1S_09645: tRNA-Asn [K14220]
PA1S_24625: tRNA-Asn [K14220]
PA1S_09050: tRNA-Asp [K14221]
PA1S_09900: tRNA-Asp [K14221]
PA1S_09905: tRNA-Asp [K14221]
PA1S_16940: tRNA-Asp [K14221]
PA1S_12710: tRNA-Cys [K14222]
PA1S_25305: tRNA-Gln [K14223]
PA1S_09685: tRNA-Glu [K14224]
PA1S_09695: tRNA-Glu [K14224]
PA1S_11320: tRNA-Glu [K14224]
PA1S_03420: tRNA-Gly [K14225]
PA1S_11325: tRNA-Gly [K14225]
PA1S_11330: tRNA-Gly [K14225]
PA1S_12695: tRNA-Gly [K14225]
PA1S_23025: tRNA-Gly [K14225]
PA1S_16995: tRNA-His [K14226]
PA1S_17005: tRNA-His [K14226]
PA1S_03380: tRNA-Ile [K14227]
PA1S_23280: tRNA-Ile [K14227]
PA1S_25440: tRNA-Ile [K14227]
PA1S_29020: tRNA-Ile [K14227]
PA1S_05930: tRNA-Leu [K14228]
PA1S_12770: tRNA-Leu [K14228]
PA1S_17000: tRNA-Leu [K14228]
PA1S_25740: tRNA-Leu [K14228]
PA1S_26790: tRNA-Leu [K14228]
PA1S_26795: tRNA-Leu [K14228]
PA1S_21525: tRNA-Lys [K14229]
PA1S_24615: tRNA-Lys [K14229]
PA1S_02910: tRNA-Met [K14230]
PA1S_21810: tRNA-Met [K14230]
PA1S_25330: tRNA-Met [K14230]
PA1S_25735: tRNA-Met [K14230]
PA1S_27880: tRNA-Phe [K14231]
PA1S_10230: tRNA-Pro [K14232]
PA1S_11870: tRNA-Pro [K14232]
PA1S_24620: tRNA-Pro [K14232]
PA1S_11150: tRNA-Ser [K14233]
PA1S_12590: tRNA-Ser [K14233]
PA1S_20900: tRNA-Ser [K14233]
PA1S_21910: tRNA-Ser [K14233]
PA1S_03425: tRNA-Thr [K14234]
PA1S_24525: tRNA-Thr [K14234]
PA1S_27940: tRNA-Thr [K14234]
PA1S_03435: tRNA-Trp [K14235]
PA1S_03415: tRNA-Tyr [K14236]
PA1S_09045: tRNA-Val [K14237]
PA1S_09895: tRNA-Val [K14237]
PA1S_11605: tRNA-Val [K14237]
PA1S_26105: tRNA-Sec [K14238]

Name of this pathway: Aminoacyl-tRNA biosynthesis - Pseudomonas aeruginosa PA1
KEGG pathway paep00970
Class: Genetic Information Processing > Translation
